Starch and sucrose metabolism in an organism or community that the file does not name
Subsystem of Model Exported from COBRA Toolbox (ashi198/GSMM_internship), a genome-scale metabolic model of an organism or community that the file does not name. It holds 28 reactions and 45 genes.

reaction | equation | compartment | EC | gene rule | PMID
cellobiose glucohydrolase | H2O + Cellobiose <-> 2 D-Glucose | unknownCompartment1 | - | WP_102299825.1 | -
maltose glucohydrolase | H2O + Maltose <-> 2 D-Glucose | unknownCompartment1 | - | WP_102300034.1 or WP_102297033.1 | -
ATP:D-glucose 6-phosphotransferase | ATP + D-Glucose <-> ADP + D-Glucose 6-phosphate | unknownCompartment1 | - | WP_102296918.1 or WP_102295245.1 or WP_017106117.1 | -
D-glucose-6-phosphate aldose-ketose-isomerase | D-Glucose 6-phosphate <-> D-Fructose 6-phosphate | unknownCompartment1 | - | WP_102300389.1 | -
ATP:D-fructose 6-phosphotransferase | ATP + D-Fructose <-> ADP + D-Fructose 6-phosphate | unknownCompartment1 | - | WP_017110886.1 or WP_102297837.1 or WP_102300119.1 or WP_102364540.1 | -
alpha,alpha-Trehalose-6-phosphate phosphoglucohydrolase | H2O + alpha,alpha'-Trehalose 6-phosphate <-> D-Glucose + D-Glucose 6-phosphate | unknownCompartment1 | - | WP_102300034.1 or WP_102297033.1 or WP_102299353.1 | -
sucrose glucohydrolase | H2O + Sucrose <-> D-Glucose + D-Fructose | unknownCompartment1 | - | WP_102300034.1 or WP_102297033.1 | -
Maltose-6'-phosphate 6-phosphoglucohydrolase | H2O + Maltose 6'-phosphate <-> D-Glucose + D-Glucose 6-phosphate | unknownCompartment1 | - | WP_102299353.1 | -
cellobiose:phosphate alpha-D-glucosyltransferase | Orthophosphate + Cellobiose <-> D-Glucose + D-Glucose 1-phosphate | unknownCompartment1 | - | WP_102299826.1 or WP_102299630.1 | -
Isomaltose 6-alpha-D-glucanohydrolase | H2O + Isomaltose <-> D-Glucose + alpha-D-Glucose | unknownCompartment1 | - | WP_102300034.1 or WP_102297033.1 | -
D-Glucoside glucohydrolase | H2O + beta-D-Glucoside <-> D-Glucose + ROH | unknownCompartment1 | - | WP_102299825.1 | -
UDP-glucose glucophosphohydrolase | H2O + UDP-glucose <-> D-Glucose 1-phosphate + UMP | unknownCompartment1 | - | WP_102299448.1 | -
UTP:alpha-D-glucose-1-phosphate uridylyltransferase | UTP + D-Glucose 1-phosphate <-> Diphosphate + UDP-glucose | unknownCompartment1 | - | WP_004735975.1 or WP_102300215.1 | -
ATP:alpha-D-glucose-1-phosphate adenylyltransferase | ATP + D-Glucose 1-phosphate <-> Diphosphate + ADP-glucose | unknownCompartment1 | - | WP_102295546.1 or WP_102295206.1 | -
ADP-alpha-D-glucose:alpha-D-glucose-1-phosphate 4-alpha-D-glucosyltransferase (configuration-retaining) | D-Glucose 1-phosphate + ADP-glucose <-> ADP + alpha-Maltose 1-phosphate | unknownCompartment1 | - | WP_102364505.1 or WP_102299399.1 or WP_102296882.1 or WP_102336719.1 | -
1,4-alpha-D-Glucan:orthophosphate alpha-D-glucosyltransferase | Orthophosphate + Starch <-> D-Glucose 1-phosphate + Amylose | unknownCompartment1 | - | WP_017108940.1 or WP_102300022.1 or WP_226974845.1 or WP_102300038.1 | -
alpha-D-glucose 1,6-phosphomutase | D-Glucose 1-phosphate <-> D-Glucose 6-phosphate | unknownCompartment1 | - | WP_102295986.1 or WP_102298925.1 or WP_235800504.1 | -
beta-D-glucose 1,6-phosphomutase | beta-D-Glucose 1-phosphate <-> D-Glucose 6-phosphate | unknownCompartment1 | - | WP_102291073.1 or WP_076667174.1 or WP_048609861.1 or WP_102299320.1 | -
1,4-alpha-D-Glucan:1,4-alpha-D-glucan 6-alpha-D-(1,4-alpha-D-glucano)-transferase | Amylose <-> Starch | unknownCompartment1 | - | WP_102300021.1 | -
1,4-alpha-D-Glucan maltohydrolase | Starch <-> Maltose + Dextrin | unknownCompartment1 | - | WP_102296566.1 or WP_102300034.1 or WP_102295524.1 or WP_102297033.1 or WP_102298655.1 or WP_102295697.1 | -
Maltose alpha-D-glucosylmutase | Maltose <-> alpha,alpha-Trehalose | unknownCompartment1 | - | WP_102300034.1 or WP_102297033.1 | -
rxn11965 | alpha,alpha-Trehalose + Protein N(pi)-phospho-L-histidine -> Protein histidine + alpha,alpha'-Trehalose 6-phosphate | unknownCompartment1 | - | WP_032499611.1 or WP_004737851.1 | -
protein-N(pi)-phosphohistidine:maltose 6'-phosphotransferase | Maltose + Protein N(pi)-phospho-L-histidine -> Protein histidine + Maltose 6'-phosphate | unknownCompartment1 | - | WP_017111083.1 or WP_198592814.1 or WP_225998356.1 or WP_004737851.1 | -
maltodextrin maltohydrolase | H2O + Maltodextrin <-> Maltose | unknownCompartment1 | - | WP_102296566.1 or WP_102300034.1 or WP_102295524.1 or WP_102297033.1 or WP_102298655.1 or WP_102295697.1 | -
R11260 | Starch <-> Cyclomaltodextrin | unknownCompartment1 | - | WP_102296566.1 | -
Cyclomaltodextrin dextrin-hydrolase (decyclizing) | H2O + Cyclomaltodextrin <-> Maltodextrin | unknownCompartment1 | - | WP_102296566.1 or WP_102300034.1 or WP_102295524.1 or WP_102297033.1 | -
protein-Npi-phospho-L-histidine:sugar phosphotransferase | Sucrose + Protein N(pi)-phospho-L-histidine -> Protein histidine + Sucrose 6-phosphate | unknownCompartment1 | - | WP_032499611.1 | -
6-phospho-beta-D-glucosyl-(1->4)-D-glucose 6-phosphoglucohydrolase | H2O + 6-Phospho-beta-D-glucosyl-(1,4)-D-glucose -> D-Glucose + D-Glucose 6-phosphate | unknownCompartment1 | - | WP_102300042.1 or WP_102299353.1 | -